One subsystem of 568814.3 (emmamglass/Bacterial_Pathogens_GENRE_Database), a genome-scale metabolic model of Streptococcus suis BM407: 3 reactions and 6 genes.
The model file names no subsystems; reactions are grouped by the subsystem or pathway that their identifiers have in BiGG, VMH, KEGG or MetaCyc, so a group may be only a fragment of its pathway.
The model names genes by KEGG entries, such as ssb:SSUBM407_0572. These are probably homologs, not this organism's own genes.

- 1-Alcohol + NAD <-> RCHO + NADH + H+ in the cytosol. primary_alcohol:NAD+ oxidoreductase (EC 1.1.1.1, 1.1.1.71), encoded by ssb:SSUBM407_0572 or ssb:SSUBM407_0252 or ssb:SSUBM407_0251 or lpl:lp_0082.
- Crotonyl-CoA + H2O <-> (S)-3-Hydroxybutyryl-CoA in the cytosol. Probable Enoyl-Coa Hydratase/Isomerase (EC 4.2.1.-, 4.2.1.17, 4.2.1.55), encoded by dex:HWD60_13890.
- 2 Acetyl-CoA <-> Acetoacetyl-CoA + CoA in the cytosol. Acetyl-Coa C-Acyltransferase, Putative / 3-Ketoacyl-Coa Thiolase, Putative (EC 2.3.1.9), encoded by ssb:SSUBM407_1528.

Subsystem: Fatty Acid Degradation